AGORA2 Citrobacter freundii GTC 09629: Reactions with no subsystem
Organism: Citrobacter freundii GTC 09629
40 reactions and 19 genes.

- ADP [cytosol] + 4 H+ [periplasm] + phosphate [cytosol] → ATP [cytosol] + H2O [cytosol] + 3 H+ [cytosol]. ATP synthase (four protons for one ATP), periplasmatic, no gene assigned.
- 2 H+ [cytosol] + 0.5 O2 [cytosol] + Ubiquinol-8 [cytosol] → H2O [cytosol] + 2 H+ [periplasm] + Ubiquinone-8 [cytosol]. cytochrome oxidase bd (ubiquinol-8: 2 protons), periplasmatic, no gene assigned.
- Formate [cytosol] + 3 H+ [cytosol] + Ubiquinone-8 [cytosol] → CO2 [cytosol] + 2 H+ [periplasm] + Ubiquinol-8 [cytosol]. formate dehydrogenase (quinone-8: 2 protons), periplasmatic, no gene assigned.
- Reduced FMN + Isethionic acid + O2 → FMN + glycolaldehyde + H2O + H+ + Sulfite in the cytosol. FMNH2-dependent monooxygenase (EC 1.14.14.5), encoded by WP_003035845.1 or H922_RS02935.
- Reduced FMN + methanesulfonate + O2 → formaldehyde + FMN + H2O + H+ + Sulfite in the cytosol. FMNH2-dependent monooxygenase (methanesulfonate) (EC 1.14.14.34, 1.14.14.5, 1.14.14.), encoded by H922_RS02935 or WP_003035845.1.
- ethanesulfonate + Reduced FMN + O2 → Acetaldehyde + FMN + H2O + H+ + Sulfite in the cytosol. FMNH2-dependent monooxygenase (ethanesulfonate), encoded by H922_RS02935 or WP_003035845.1.
- butanesulfonate + Reduced FMN + O2 → Butanal + FMN + H2O + H+ + Sulfite in the cytosol. FMNH2-dependent monooxygenase (butanesulfonate) (EC 1.14.14.5), encoded by H922_RS02935 or WP_003035845.1.
- Reduced FMN + hexanesulfonate + O2 → FMN + H2O + H+ + hexanal + Sulfite in the cytosol. FMN-dependent monooxygenase (hexanesulfonate), encoded by WP_003035845.1 or H922_RS02935.
- Reduced FMN + O2 + sulfoacetate → FMN + glyoxylate + H2O + H+ + Sulfite in the cytosol. FMNH2-dependent monooxygenase (sulfoacetate), encoded by H922_RS02935 or WP_003035845.1.
- 2 Fe2+ + H+ + NAD+ ⇌ 2 Fe3+ + NADH in the cytosol. Fe2 NAD oxidoreductase, encoded by H922_RS03460.
- 0.0030965 10-Formyltetrahydrofolate + 0.0030965 2-Demethylmenaquinone 8 + 0.0030965 5-Methyltetrahydrofolate + 0.0030965 acyl carrier protein + 0.025011 Peptidoglycan polymer (n subunits) + 0.0030965 Adenosylcobalamin + 0.42793 L-alanine + 0.0030965 S-Adenosyl-L-methionine + 0.2467 L-arginine + 0.20083 L-asparagine + 0.20083 L-aspartate + 40.1102 ATP + 0.0030965 calcium(2+) + 0.0030965 Chloride + 0.010648 cardiolipin (tetraoctadecanoyl, n-C18:0) + 0.010648 cardiolipin (14-methyl-hexadecanoyl, anteiso-C17) + 0.010648 cardiolipin (15-methyl-hexadecanoyl, iso-C17) + 0.0030965 CoA + 0.0030965 Co2+ + 0.025011 core oligosaccharide lipid A + 0.084104 CTP + 0.0030965 Cu2+ + 0.076147 L-cysteine + 0.015444 dATP + 0.016597 dCTP + 0.016597 dGTP + DNA replication + 0.02504 dTDP-L-rhamnose + 0.015444 dTTP + 0.0030965 FAD + 0.0030965 Fe2+ + 0.0030965 Fe3+ + 0.21909 L-glutamine + 0.21909 L-glutamate + 0.50987 Glycine + 0.0030965 Reduced glutathione + 0.13541 GTP + 35.5403 H2O + 0.079264 L-histidine + 0.2418 L-isoleucine + 0.0030965 potassium + 0.02504 KDO(2)-lipid IV(A) with laurate + 0.37539 L-leucine + 0.28544 L-lysine + 0.1278 L-methionine + 0.0030965 magnesium + 0.0030965 Mn2+ + 0.0030965 Menaquinone 8 + 0.0030965 NAD+ + 0.0030965 NADP+ + 0.010648 phosphatidylethanolamine (dioctadecanoyl, n-C18:0) + 0.010648 Phosphatidylethanolamine (14-methyl-hexadecanoyl, anteiso-C17) + 0.010648 Phosphatidylethanolamine (15-methyl-hexadecanoyl, iso-C17) + 0.010648 Phosphatidylglycerol (dioctadecanoyl, n-C18:0) + 0.010648 Phosphatidylglycerol (14-methyl-hexadecanoyl, anteiso-C17) + 0.010648 Phosphatidylglycerol (15-methyl-hexadecanoyl, iso-C17) + 0.15452 L-phenylalanine + 0.0030965 Protoheme + 0.18435 L-proline + Protein biosynthesis + 0.0030965 Putrescine + 0.0030965 Pyridoxal 5-phosphate + 0.0030965 Ubiquinone-8 + 0.0030965 Riboflavin + RNA transcription + 0.17946 L-serine + 0.0030965 Siroheme + 0.0030965 sulfate + 0.0030965 Spermidine + 0.0030965 5,6,7,8-Tetrahydrofolate + 0.0030965 Thiamine diphosphate + 0.21107 L-threonine + 0.047202 L-tryptophan + 0.12068 L-tyrosine + 0.025011 Undecaprenyl diphosphate + 0.090832 UTP + 0.35223 L-valine + 0.0030965 Zinc → 0.025011 Peptidoglycan polymer (n-1 subunits) + 40 ADP + 0.0030965 apoprotein + Produced biomass + 0.0030965 Cobinamide + 0.0030965 5,6-Dimethylbenzimidazole + 40 H+ + 39.9969 phosphate + 0.4846 Diphosphate in the cytosol. bio1, no gene assigned.
- H+ + NADH + Riboflavin → NAD+ + Reduced riboflavin in the cytosol. flavin reductase (NAD) (EC 1.5.1.36, 1.5.1.41), encoded by H922_RS18805.
- Reduced ferredoxin + NADP+ → Oxidized ferredoxin + H+ + NADPH in the cytosol. frdo (EC 1.18.1.2), encoded by H922_RS10875 or WP_003028789.1.
- Hydrogen [cytosol] + 2 H+ [cytosol] + Ubiquinone-8 [cytosol] → 2 H+ [periplasm] + Ubiquinol-8 [cytosol]. hydrogenase (ubiquinone-8: 2 protons), periplasmatic, no gene assigned.
- H+ + NADH + Ubiquinone-8 → NAD+ + Ubiquinol-8 in the cytosol. NADH dehydrogenase (ubiquinone-8 ) (EC 1.6.5.3), encoded by WP_003030815.1 or H922_RS17510 or H922_RS07750.
- 4.5 H+ [cytosol] + NADH [cytosol] + Ubiquinone-8 [cytosol] → 3.5 H+ [periplasm] + NAD+ [cytosol] + Ubiquinol-8 [cytosol]. NADH dehydrogenase (ubiquinone-8 & 3.5 protons), periplasmatic, no gene assigned.
- 2 H+ [cytosol] + Nitrate [cytosol] + Ubiquinol-8 [cytosol] → H2O [cytosol] + 2 H+ [periplasm] + Nitrite [cytosol] + Ubiquinone-8 [cytosol]. Nitrate reductase (Ubiquinol-8), periplasmatic, no gene assigned.
- 5 H+ + 3 NADH + Nitrite → 2 H2O + 3 NAD+ + Ammonium in the cytosol. nitrite Reductase (NADH) (EC 1.7.1.15), encoded by 1297584.3.1367_51.peg or 1297584.3.1368_50.peg.
- 5 H+ + 3 NADPH + Nitrite → 2 H2O + 3 NADP+ + Ammonium in the cytosol. Nitrite reductase (NADP) (EC 1.7.1.4), encoded by 1297584.3.1367_51.peg or 1297584.3.1368_50.peg.
- 6 Ferricytochrome c + 2 H2O + Ammonium ⇌ 6 Ferrocytochrome C + 8 H+ + Nitrite in the cytosol. Cytochrome c nitrite reductase (EC 1.7.2.2), encoded by H922_RS06285.
- Nitrate [periplasm] + Ubiquinol-8 [cytosol] → H2O [periplasm] + Nitrite [periplasm] + Ubiquinone-8 [cytosol]. Respiratory nitrate reductase, periplasmic (Ubiquinol), periplasmatic, no gene assigned.
- 2 H+ [periplasm] + 3 Menaquinol 8 [cytosol] + Nitrite [periplasm] → 2 H2O [periplasm] + 3 Menaquinone 8 [cytosol] + Ammonium [periplasm]. Ammonia-forming cytochrome c nitrite reductase, periplasmic (Menaquinol), periplasmatic, no gene assigned.
- Hydrogen [cytosol] + 2 H+ [cytosol] + Menaquinone 8 [cytosol] → 2 H+ [periplasm] + Menaquinol 8 [cytosol]. Hydrogenase (menaquinone8: 2 protons), periplasmatic, no gene assigned.
- 4 H+ [cytosol] + Menaquinol 8 [cytosol] + 0.5 O2 [cytosol] → H2O [cytosol] + 4 H+ [periplasm] + Menaquinone 8 [cytosol]. Cytochrome oxidase, proton pump (Menaquinol), periplasmatic, no gene assigned.
- H+ + Menaquinone 8 + NADH → Menaquinol 8 + NAD+ in the cytosol. NADH dehydrogenase (menaquinone-8 & 0 protons) (EC 1.6.5.3), encoded by H922_RS17510 or H922_RS07750 or WP_003030815.1.
- 2 H+ [cytosol] + Menaquinol 8 [cytosol] + 0.5 O2 [cytosol] → H2O [cytosol] + 2 H+ [periplasm] + Menaquinone 8 [cytosol]. cytochrome oxidase bd (menaquinol-8: 2 protons), periplasmatic, no gene assigned.
- Dimethyl sulfoxide + Menaquinol 8 → Dimethyl sulfide + H2O + Menaquinone 8 in the cytosol. Dimethyl sulfoxide reductase (Menaquinol 8) (EC 1.8.5.3), encoded by H922_RS10645 and H922_RS03125 and H922_RS03115.
- Dimethyl sulfoxide [periplasm] + Menaquinol 8 [cytosol] → Dimethyl sulfide [periplasm] + H2O [periplasm] + Menaquinone 8 [cytosol]. Dimethyl sulfoxide reductase (Menaquinol), periplasmatic, no gene assigned.
- 2 H+ [cytosol] + Menaquinol 8 [cytosol] + Nitrate [cytosol] → H2O [cytosol] + 2 H+ [periplasm] + Menaquinone 8 [cytosol] + Nitrite [cytosol]. Nitrate reductase (Menaquinol-8), periplasmatic, no gene assigned.
- Menaquinol 8 [cytosol] + Nitrate [periplasm] → H2O [periplasm] + Menaquinone 8 [cytosol] + Nitrite [periplasm]. Respiratory nitrate reductase, periplasmic (Menaquinol), periplasmatic, no gene assigned.
- 2 H+ [periplasm] + Nitrite [periplasm] + 3 Ubiquinol-8 [cytosol] → 2 H2O [periplasm] + Ammonium [periplasm] + 3 Ubiquinone-8 [cytosol]. Ammonia-forming cytochrome c nitrite reductase, periplasmic (Ubiquinol), periplasmatic, no gene assigned.
- H+ + Menaquinol 8 + Trimethylamine N-oxide → H2O + Menaquinone 8 + trimethylamine in the cytosol. Trimethylamine N-oxide reductase (menaquinol 8) (EC 1.6.6.9), encoded by H922_RS03115 and H922_RS03125 and H922_RS10645.
- H+ [periplasm] + Menaquinol 8 [cytosol] + Trimethylamine N-oxide [periplasm] → H2O [periplasm] + Menaquinone 8 [cytosol] + trimethylamine [periplasm]. Trimethylamine N-oxide reductase menaquinol 8 (extracellular) irreversible, periplasmatic, no gene assigned.
- 2-Demethylmenaquinol 8 [cytosol] + H+ [periplasm] + Trimethylamine N-oxide [periplasm] ⇌ 2-Demethylmenaquinone 8 [cytosol] + H2O [periplasm] + trimethylamine [periplasm]. Trimethylamine N-oxide reductase demethylmenaquinol 8 (extracellular), periplasmatic, no gene assigned.
- 2-Demethylmenaquinone 8 + Hydrogen → 2-Demethylmenaquinol 8 in the cytosol. Hydrogenase (Demethylmenaquinone-8: 2 protons) (EC 1.12.99.6), encoded by H922_RS15575 and H922_RS15560.
- 2-Demethylmenaquinol 8 + Dimethyl sulfoxide → 2-Demethylmenaquinone 8 + Dimethyl sulfide + H2O in the cytosol. Dimethyl sulfoxide reductase (Demethylmenaquinol 8) (EC 1.8.5.3), encoded by H922_RS03125 and H922_RS10645 and H922_RS03115.
- 2-Demethylmenaquinone 8 + H+ + NADH → 2-Demethylmenaquinol 8 + NAD+ in the cytosol. NADH dehydrogenase (demethylmenaquinone-8 & 0 protons) (EC 1.6.5.3), encoded by H922_RS07750 or H922_RS17510 or WP_003030815.1.
- 2-Demethylmenaquinol 8 [cytosol] + Dimethyl sulfoxide [periplasm] → 2-Demethylmenaquinone 8 [cytosol] + Dimethyl sulfide [periplasm] + H2O [periplasm]. Dimethyl sulfoxide reductase (2-demethylmenaquinone), periplasmatic, no gene assigned.
- 2-Demethylmenaquinol 8 + H+ + Trimethylamine N-oxide → 2-Demethylmenaquinone 8 + H2O + trimethylamine in the cytosol. Trimethylamine N-oxide reductase (demethylmenaquinol 8) (EC 1.6.6.9), encoded by H922_RS03115 and H922_RS10645 and H922_RS03125.
- Glycerol 3-phosphate + Chinone ⇌ Dihydroxyacetone phosphate + Hydroquinone in the cytosol. sn-glycerol 3-phosphate:quinone oxidoreductase, encoded by WP_003024157.1 or glpD.